Transport in Bacillus subtilis subsp. subtilis str. 168
Subsystem of uh1_transposed_filled_constrained (YahyaFarooqi/AntiGEM), a genome-scale metabolic model of Bacillus subtilis subsp. subtilis str. 168. It holds 12 reactions and 15 genes.
The model file names no subsystems; reactions are grouped by the subsystem or pathway that their identifiers have in BiGG, VMH, KEGG or MetaCyc, so a group may be only a fragment of its pathway.

1. 3  AMP transport inout via proton symport
   3 AMP [extracellular space] + H+ [extracellular space] <-> 3 AMP [cytosol] + H+ [cytosol]
   MetaNetX MNXR94856

2. L phenylalanine reversible transport via proton symport
   H+ [extracellular space] + L-Phenylalanine [extracellular space] <-> H+ [cytosol] + L-Phenylalanine [cytosol]
   Rhea 28926, 28923; MetaNetX MNXR102635

3. L arginine phosphate transport inout via proton symport
   L Arginine phosphate [extracellular space] + H+ [extracellular space] <-> L Arginine phosphate [cytosol] + H+ [cytosol]
   MetaNetX MNXR95947

4. Calcium transport inout via proton antiporter
   Calcium [cytosol] + H+ [extracellular space] <-> Calcium [extracellular space] + H+ [cytosol]
   Genes: chaA [BSU07920]
   MetaNetX MNXR96437

5. Citrate transport in via Mg complex
   Citrate [extracellular space] + H+ [extracellular space] + Magnesium [extracellular space] -> Citrate [cytosol] + H+ [cytosol] + Magnesium [cytosol]
   Genes: citM [BSU07610]
   MetaNetX MNXR96740

6. Ferric iron uptake, plasma membrane
   Iron (Fe3+) [extracellular space] -> Iron (Fe3+) [cytosol]
   Genes: efeU [BSU38280] and efeM [BSU38270] and efeB [BSU38260]
   Rhea 34973, 34972; MetaNetX MNXR99522

7. L glutamate transport via proton symport  reversible
   L-Glutamate [extracellular space] + H+ [extracellular space] -> L-Glutamate [cytosol] + H+ [cytosol]
   Genes: gltT [BSU10220] or gltP [BSU02340]
   MetaNetX MNXR100300

8. Potassium transport via uniport (facilitated diffusion)
   Potassium [extracellular space] <-> Potassium [cytosol]
   Genes: kbfO [BSU31322]
   Rhea 29463, 29464; MetaNetX MNXR100950

9. O Phospho L serine transport in via proton symport
   H+ [extracellular space] + O-Phospho-L-serine [extracellular space] <-> H+ [cytosol] + O-Phospho-L-serine [cytosol]
   MetaNetX MNXR103245

10. Sulfate transport in via proton symport
   H+ [extracellular space] + Sulfate [extracellular space] -> H+ [cytosol] + Sulfate [cytosol]
   Genes: ybaR [BSU01580] or cysP [BSU15580] or yvdB [BSU34660]
   Rhea 28575, 28574; MetaNetX MNXR104466

11. L tryptophan reversible transport via proton symport
   H+ [extracellular space] + L-Tryptophan [extracellular space] -> H+ [cytosol] + L-Tryptophan [cytosol]
   Genes: trpP [BSU10010]
   Rhea 28882, 28881; MetaNetX MNXR104950

12. D-glucose transport via PEP:Pyr PTS
   D-Glucose [extracellular space] + Phosphoenolpyruvate [cytosol] -> D-Glucose 6-phosphate [cytosol] + Pyruvate [cytosol]
   Genes: ptsG [BSU13890] and ptsH [BSU13900] and ptsI [BSU13910]
   MetaNetX MNXR100237

Genes: chaA, citM, efeU, efeM, efeB, gltT, gltP, kbfO, ybaR, cysP, yvdB, trpP, ptsG, ptsH, ptsI